One subsystem of AGORA2 Aeromonas dhakensis SSU, a genome-scale metabolic model of Aeromonas dhakensis SSU, version 2.01: 11 reactions and 34 genes.

- 3,4-Dihydroxymandelaldehyde + H+ + NADH ⇌ 3,4-Dihydroxyphenylethyleneglycol + NAD+ in the cytosol. 3, 4-Dihydroxyphenylethyleneglycol:NAD+ Oxidoreductase (EC 1.1.1.1), encoded by WP_005302939.1 or HMPREF1171_RS02985 or HMPREF1171_RS02760 or HMPREF1171_RS08710 or WP_005298966.1.
- L-Arogenate + NAD+ ⇌ CO2 + NADH + L-tyrosine in the cytosol. Arogenate dehydrogenase (NAD+) (EC 1.3.1.43), encoded by 1073377.4.777_10_23.peg.
- S-Adenosyl-L-methionine + NADPH + L-tyrosine ⇌ 5-Deoxyadenosine + H+ + Iminoglycine + L-methionine + NADP+ + p-Cresol in the cytosol. 2-iminoacetate synthase, encoded by 1073377.4.3996.peg.
- 2-Oxoglutarate + L-tyrosine ⇌ 3-(4-hydroxyphenyl)pyruvate + L-glutamate in the cytosol. Tyrosine Transaminase (EC 2.6.1.1, 2.6.1.5, 2.6.1.57, 2.6.1.9), encoded by 1073377.4.1357_20.peg or 1073377.4.1787_21.peg or 1073377.4.1979_16_21.peg or 1073377.4.1979_16_21.peg or 1073377.4.2855_21.peg or 1073377.4.3025_21.peg or 1073377.4.303_21.peg.
- 3-(4-hydroxyphenyl)pyruvate + O2 → CO2 + homogentisate in the cytosol. 4-Hydroxyphenylpyruvate:Oxygen Oxidoreductase (EC 1.13.11.27), encoded by (HMPREF1171_RS08940 or WP_005302356.1) or (HMPREF1171_RS08940 or WP_005302356.1).
- homogentisate + O2 → 4-maleylacetoacetate + H+ in the cytosol. Homogentisate:Oxygen 1, 2-Oxidoreductase (Decyclizing) (EC 1.13.11.5), encoded by WP_005302352.1 or HMPREF1171_RS08935.
- Maleylpyruvate ⇌ 3-Fumarylpyruvate in the cytosol. 3-Maleylpyruvate cis-trans-isomerase, encoded by WP_005301520.1 or WP_005303059.1.
- NAD+ + Prephenate → 3-(4-hydroxyphenyl)pyruvate + CO2 + NADH in the cytosol. prephenate dehydrogenase (EC 1.3.1.12), encoded by 1073377.4.777_10_23.peg.
- NADP+ + Prephenate → 3-(4-hydroxyphenyl)pyruvate + CO2 + NADPH in the cytosol. PrephenateNADP+ oxidoreductase(decarboxylating) (EC 1.3.1.13), encoded by HMPREF1171_RS03830.
- ATP + H+ + Protein tyrosine ⇌ Protein Tyrosine Phosphate + ADP in the cytosol. ATP:[protein]-L-tyrosine O-phosphotransferase (receptor-type), encoded by WP_005308168.1 or WP_005300321.1 or WP_005306408.1 or WP_041202468.1 or WP_005298736.1 or WP_005308139.1 or WP_005304281.1 or WP_041202573.1 or WP_005303334.1 or WP_041202461.1 or WP_005299299.1 or WP_005299549.1 or WP_005307577.1.
- 2,5-dihydroxybenzoate + Hydrogen peroxide + H+ → Gentisate aldehyde + H2O + O2 in the cytosol. Aldehyde Oxidase Tyrosine Metabolism irreversible, encoded by WP_005301432.1.

Subsystem: Tyrosine metabolism